Caprolactam degradation in Caldilinea aerophila (strain DSM 14535 / JCM 11387 / NBRC 104270 / STL-6-O1)
Subsystem of Path2Models BMID000000141907, a genome-scale metabolic model of Caldilinea aerophila (strain DSM 14535 / JCM 11387 / NBRC 104270 / STL-6-O1). It holds 2 reactions and 2 genes.
The model assigns no subsystems; reactions are grouped by the KEGG pathway of their KEGG reaction, so a group may be only a fragment of its pathway. Arrows are two-way because the pipeline did not curate directions.

reaction | equation | compartment | EC | gene rule | PMID
MNXR60329_i: (3S)-3-hydroxyacyl-CoA hydro-lyase | H2O + 2,3-didehydroadipoyl-CoA <-> 3-hydroxyadipyl-CoA | intracellular | 4.2.1.17 | CLDAP_07100 | -
MNXR15422_i: epsilon-Caprolactone lactonohydrolase | H2O + hexano-6-lactone <-> H(+) + 6-hydroxyhexanoate | intracellular | 3.1.1.-, 3.1.1.17 | CLDAP_05480 | -

Genes: CLDAP_07100, CLDAP_05480